44742.0 (lanl/friendlyNets): Nicotinate and nicotinamide metabolism
Organism: Desulfovibrio fairfieldensis
14 reactions and 15 genes.
The model file names no subsystems; reactions are grouped by the subsystem or pathway that their identifiers have in BiGG, VMH, KEGG or MetaCyc, so a group may be only a fragment of its pathway.

reaction | equation | compartment | EC | gene rule | PMID
Nicotinamide ribonucleotide phosphohydrolase | Nicotinamide ribonucleotide + H2O => N-Ribosylnicotinamide + Phosphate | cytosol | 3.1.3.5 | WP_062251997.1 or WP_062254300.1 | -
N-Ribosylnicotinamide:orthophosphate ribosyltransferase | Phosphate + N-Ribosylnicotinamide <=> Nicotinamide + H+ + Ribose 1-phosphate | cytosol | 2.4.2.1 | WP_062251210.1 | -
Nicotinate D-ribonucleoside:orthophosphate ribosyltransferase | Phosphate + Nicotinate D-ribonucleoside <=> Niacin + H+ + Ribose 1-phosphate | cytosol | 2.4.2.1 | WP_062251210.1 | -
Nicotinate D-ribonucleotide:diphosphate phosphoribosyltransferase | PRPP + Niacin => PPi + Nicotinate ribonucleotide | cytosol | 2.4.2.11 | - | -
Nicotinate D-ribonucleotide phosphohydrolase | Nicotinate ribonucleotide + H2O => Nicotinate D-ribonucleoside + Phosphate | cytosol | 3.1.3.5 | WP_062254300.1 or WP_062251997.1 or WP_062251647.1 or WP_223299968.1 | -
Nicotinamide-D-ribonucleotide amidohydrolase | H2O + Nicotinamide ribonucleotide <=> NH3 + Nicotinate ribonucleotide | cytosol | 3.5.1.42 | WP_062252593.1 | -
ATP:nicotinamide-nucleotide adenylyltransferase | ATP + Nicotinate ribonucleotide <=> Deamido-NAD + PPi | cytosol | 2.7.7.1, 2.7.7.18 | WP_062251293.1 | -
deamido-NAD+:ammonia ligase (AMP-forming) | ATP + NH3 + Deamido-NAD => NAD + PPi + AMP + 2 H+ | cytosol | 6.3.1.5, 6.3.5.1 | WP_062251425.1 | -
ATP:nicotinamide-nucleotide adenylyltransferase | ATP + Nicotinamide ribonucleotide => NAD + PPi | cytosol | 2.7.7.1, 2.7.7.18 | WP_062251293.1 | -
NADPH:NAD+ oxidoreductase (B-specific) | NAD + NADPH <=> NADH + NADP | cytosol | 1.6.1.1, 1.6.1.2, 1.6.1.3 | WP_062251384.1 or WP_062251385.1 or WP_020990346.1 | -
ATP:NAD+ 2'-phosphotransferase | ATP + NAD => NADP + ADP + H+ | cytosol | 2.7.1.23 | WP_062252111.1 | -
L-aspartate:oxygen oxidoreductase | O2 + L-Aspartate => H2O2 + H+ + Iminoaspartate | cytosol | 1.4.3.16 | WP_062252663.1 | -
glycerone phosphate:iminosuccinate alkyltransferase (cyclizing) | Iminoaspartate + Glycerone-phosphate => Quinolinate + 2 H2O + Phosphate | cytosol | 2.5.1.72 | WP_008685073.1 | -
Nicotinate-nucleotide:pyrophosphate phosphoribosyltransferase (carboxylating) | H+ + PRPP + Quinolinate => CO2 + PPi + Nicotinate ribonucleotide | cytosol | 2.4.2.19 | WP_062252661.1 | -